Glycine, serine, alanine, and threonine metabolism in Escherichia coli EC4448
Subsystem of AGORA2 Escherichia coli EC4448, a genome-scale metabolic model of Escherichia coli EC4448, version 2.01. It holds 21 reactions and 32 genes.

- L-aspartate + ATP → 4-Phospho-L-aspartate + ADP in the cytosol. aspartate kinase, irreversible, encoded by 1005534.3.4853.peg or 1005534.3.4935.peg or 1005534.3.5324.peg.
- L-Aspartate 4-semialdehyde + NADP+ + phosphate ⇌ 4-Phospho-L-aspartate + H+ + NADPH in the cytosol. aspartate-semialdehyde dehydrogenase (EC 1.2.1.11), encoded by 1005534.3.4249_2.peg.
- Choline + NAD+ → betaine aldehyde + H+ + NADH in the cytosol. choline dehydrogenase (EC 1.1.1.-, 1.1.1.1), encoded by ECEC4448_RS02650 or (ECEC4448_RS09655 or ECEC4448_RS24175 or ECEC4448_RS11255 or ECEC4448_RS02750 or ECEC4448_RS28130).
- betaine aldehyde + H2O + NAD+ → glycine betaine + 2 H+ + NADH in the cytosol. betaine-aldehyde dehydrogenase (EC 1.2.1.8), encoded by ECEC4448_RS02655.
- betaine aldehyde + H2O + NADP+ → glycine betaine + 2 H+ + NADPH in the cytosol. betaine-aldehyde dehydrogenase (EC 1.2.1.8), encoded by ECEC4448_RS02655.
- L-homoserine + NAD+ ⇌ L-Aspartate 4-semialdehyde + H+ + NADH in the cytosol. homoserine dehydrogenase (NADH) (EC 1.1.1.3), encoded by 1005534.3.4853_1.peg or 1005534.3.5324_1.peg.
- L-homoserine + NADP+ ⇌ L-Aspartate 4-semialdehyde + H+ + NADPH in the cytosol. homoserine dehydrogenase (NADPH) (EC 1.1.1.3), encoded by 1005534.3.4853.peg or 1005534.3.5324.peg.
- ATP + L-homoserine → ADP + H+ + O-phosphonato-L-homoserine(2-) in the cytosol. homoserine kinase (EC 2.7.1.39), encoded by 1005534.3.5325_6.peg.
- H2O + O-phosphonato-L-homoserine(2-) → phosphate + L-threonine in the cytosol. Threonine Synthase (EC 4.2.3.1), encoded by 1005534.3.5326.peg.
- L-threonine → Acetaldehyde + Glycine in the cytosol. Threonine aldolase, encoded by 1005534.3.1102.peg.
- Glycine + H+ + Lipoylprotein → S-Aminomethyldihydrolipoylprotein + CO2 in the cytosol. glycine-cleavage complex (EC 1.4.4.2), encoded by ECEC4448_RS20495.
- S-Aminomethyldihydrolipoylprotein + 5,6,7,8-Tetrahydrofolate → Dihydrolipolprotein + 5,10-Methylenetetrahydrofolate + Ammonium in the cytosol. glycine cleavage complex (EC 2.1.2.10), encoded by (ECEC4448_RS20500 and ECEC4448_RS20505) or (WP_001028610.1 or ECEC4448_RS18370).
- Dihydrolipolprotein + NAD+ → H+ + Lipoylprotein + NADH in the cytosol. glycine-cleavage complex (EC 1.8.1.4), encoded by ECEC4448_RS01335 or (ECEC4448_RS20500 and ECEC4448_RS20495) or (unknown gene and ECEC4448_RS20500 and unknown gene).
- L-serine + 5,6,7,8-Tetrahydrofolate ⇌ Glycine + H2O + 5,10-Methylenetetrahydrofolate in the cytosol. Glycine Hydroxymethyltransferase, Reversible (EC 2.1.2.1), encoded by 1005534.3.3365.peg.
- Acetyl-CoA + Glycine ⇌ L-2-amino-3-oxobutanoic acid + CoA in the cytosol. glycine C-acetyltransferase (EC 2.3.1.29), encoded by 1005534.3.4486_4.peg.
- NAD+ + L-threonine → L-2-amino-3-oxobutanoic acid + H+ + NADH in the cytosol. L-threonine dehydrogenase (EC 1.1.1.103), encoded by 1005534.3.4485.peg.
- L-threonine → 2-Oxobutanoate + Ammonium in the cytosol. L-Threonine Deaminase (EC 4.3.1.19), encoded by 1005534.3.3956_2.peg or 1005534.3.4677_3.peg.
- H2O + H+ + O-Carbamoyl-L-serine ⇌ CO2 + 2 Ammonium + Pyruvate in the cytosol. O-carbamoyl-L-serine ammonia-lyase (decarboxylating; pyruvate-forming), encoded by WP_000626399.1.
- 3-phosphonatooxypyruvate(3-) + L-glutamate → 2-Oxoglutarate + O-Phospho-L-serine in the cytosol. Phosphoserine Transaminase (EC 2.6.1.52), encoded by 1005534.3.1146_2.peg.
- H2O + O-Phospho-L-serine → phosphate + L-serine in the cytosol. Phosphoserine Phosphatase (L-Serine) (EC 3.1.3.3), encoded by 1005534.3.5308_4.peg.
- D-serine → Ammonium + Pyruvate in the cytosol. d_Serine deaminase (EC 4.3.1.18), encoded by ECEC4448_RS17730 or WP_000426437.1.

Genes: 1005534.3.4249_2.peg, 1005534.3.4853.peg, 1005534.3.4935.peg, 1005534.3.5324.peg, ECEC4448_RS02655, ECEC4448_RS02650, ECEC4448_RS09655, ECEC4448_RS24175, ECEC4448_RS11255, ECEC4448_RS02750, ECEC4448_RS28130, ECEC4448_RS20495, ECEC4448_RS20500, ECEC4448_RS20505, WP_001028610.1, ECEC4448_RS18370, ECEC4448_RS01335, 1005534.3.3365.peg, 1005534.3.4486_4.peg, 1005534.3.4853_1.peg, 1005534.3.5324_1.peg, 1005534.3.5325_6.peg, WP_000626399.1, 1005534.3.1146_2.peg, 1005534.3.5308_4.peg, ECEC4448_RS17730, WP_000426437.1, 1005534.3.1102.peg, 1005534.3.4485.peg, 1005534.3.3956_2.peg, 1005534.3.4677_3.peg, 1005534.3.5326.peg